Path2Models BMID000000140754: Nitrotoluene degradation
Organism: Leuconostoc citreum (strain KM20)
3 reactions and 1 gene.
The model assigns no subsystems; reactions are grouped by the KEGG pathway of their KEGG reaction, so a group may be only a fragment of its pathway. Arrows are two-way because the pipeline did not curate directions.

1. R08042, EC 1.-.-.-
   H2O + 2-hydroxylamino-4,6-dinitrotoluene + 2 NAD(+) ⇌ 2 H(+) + 2 NADH(2-) + 2,4,6-trinitrotoluene  (intracellular)
   Genes: LCK_01452

2. R08017, EC 1.-.-.-
   2 H(+) + 2 NADH(2-) + 2,4,6-trinitrotoluene ⇌ 4-hydroxylamino-2,6-dinitrotoluene + H2O + 2 NAD(+)  (intracellular)
   Genes: LCK_01452

3. R08014, EC 1.-.-.-, 1.7.1.-
   2 H(+) + 2,4,6-trinitrotoluene + 2 NADPH ⇌ 4-hydroxylamino-2,6-dinitrotoluene + H2O + 2 NADP(+)  (intracellular)
   Genes: LCK_01452